preQ0 biosynthesis in an organism or community that the file does not name
Subsystem of bsubtilis (hollowjellyfish0405/GEM-Analysis-gapseq-AlphaGEM-Zebrafish), a genome-scale metabolic model of an organism or community that the file does not name. It holds 5 reactions and 1 gene.

1. GTP 7,8-8,9-dihydrolase, EC 3.5.4.16
   H2O + GTP -> 2 H+ + Formate + 7,8-Dihydroneopterin 3'-triphosphate  (cytosol)
   Genes: sp_P19465_P19465

2. formamidopyrimidine nucleoside triphosphate amidohydrolase, EC 3.5.4.16
   H2O + Formamidopyrimidine nucleoside triphosphate <-> H+ + Formate + 2,5-Diaminopyrimidine nucleoside triphosphate  (cytosol)
   Genes: sp_P19465_P19465

3. 2,5-Diaminopyrimidine nucleoside triphosphate mutase, EC 3.5.4.16
   2,5-Diaminopyrimidine nucleoside triphosphate <-> 2,5-Diamino-6-(5'-triphosphoryl-3',4'-trihydroxy-2'-oxopentyl)- amino-4-oxopyrimidine  (cytosol)
   Genes: sp_P19465_P19465

4. 2-Amino-4-hydroxy-6-(erythro-1,2,3-trihydroxypropyl) dihydropteridine triphosphate hydrolase, EC 3.5.4.16
   2,5-Diamino-6-(5'-triphosphoryl-3',4'-trihydroxy-2'-oxopentyl)- amino-4-oxopyrimidine -> H2O + 7,8-Dihydroneopterin 3'-triphosphate  (cytosol)
   Genes: sp_P19465_P19465

5. GTP 8,9-hydrolase, EC 3.5.4.16
   H2O + GTP -> H+ + Formamidopyrimidine nucleoside triphosphate  (cytosol)
   Genes: sp_P19465_P19465